BV (cumbof/muODE): L-lysine biosynthesis II
Organism: an organism or community that the file does not name
7 reactions and 6 genes.

1. ATP:L-aspartate 4-phosphotransferase, EC 2.7.2.4
   ATP + L-Aspartate <=> ADP + 4-Phospho-L-aspartate  (cytosol)
   Genes: CP000139_1_2069 or CP000139_1_3884
   KEGG R00480; MetaNetX MNXR96085

2. L-Aspartate-4-semialdehyde:NADP+ oxidoreductase (phosphorylating), EC 1.2.1.11
   Phosphate + NADP + L-Aspartate4-semialdehyde <=> H+ + NADPH + 4-Phospho-L-aspartate  (cytosol)
   Genes: CP000139_1_212
   KEGG R02291; MetaNetX MNXR96039

3. L-Aspartate-4-semialdehyde hydro-lyase (adding pyruvate and cyclizing), EC 4.3.3.7
   Pyruvate + L-Aspartate4-semialdehyde => H+ + H2O + (2S,4S)-4-Hydroxy-2,3,4,5-tetrahydrodipicolinate  (cytosol)
   Genes: CP000139_1_3337

4. 2,3,4,5-Tetrahydrodipicolinate:NAD+ oxidoreductase, EC 1.17.1.8
   H+ + NADH + (2S,4S)-4-Hydroxy-2,3,4,5-tetrahydrodipicolinate => H2O + NAD + tetrahydrodipicolinate  (cytosol)

5. 2,3,4,5-Tetrahydrodipicolinate:NADP+ oxidoreductase, EC 1.17.1.8
   H+ + NADPH + (2S,4S)-4-Hydroxy-2,3,4,5-tetrahydrodipicolinate => H2O + NADP + tetrahydrodipicolinate  (cytosol)

6. LL-2,6-Diaminoheptanedioate 2-epimerase, EC 5.1.1.7
   LL-2,6-Diaminopimelate <=> meso-2,6-Diaminopimelate  (cytosol)
   Genes: CP000139_1_4033
   KEGG R02735; MetaNetX MNXR97143

7. meso-2,6-diaminoheptanedioate carboxy-lyase (L-lysine-forming), EC 4.1.1.20
   H+ + meso-2,6-Diaminopimelate => CO2 + L-Lysine  (cytosol)
   Genes: CP000139_1_3885
   KEGG R00451; MetaNetX MNXR97141

Genes: CP000139_1_3885, CP000139_1_2069, CP000139_1_3884, CP000139_1_212, CP000139_1_3337, CP000139_1_4033